SRR9206123.asm1 (Gibbons-Lab/2021_microbiome_course_data): Transport, solvent extrusion
Organism: an organism or community that the file does not name
16 reactions and 7 genes.
The model file names no subsystems; reactions are grouped by the subsystem or pathway that their identifiers have in BiGG, VMH, KEGG or MetaCyc, so a group may be only a fragment of its pathway.

1. Ampicilin  transport out via proton antiport TtgABC system  cytoplasmexternal
   Ampicillin [cytosol] + H+ [periplasm] → Ampicillin [extracellular space] + H+ [cytosol]
   Genes: k141_46_493 or (k141_46_71 and k141_47_45 and k141_59_120)

2. Ampicilin  transport out via proton antiport TtgABC system  periplasmexternal
   Ampicillin [periplasm] + H+ [periplasm] → Ampicillin [extracellular space] + H+ [cytosol]
   Genes: k141_46_493 or (k141_46_71 and k141_47_45 and k141_59_120)

3. Chloramphenicol extrusion
   Chloramphenicol [cytosol] + H+ [periplasm] → Chloramphenicol [extracellular space] + H+ [cytosol]
   Genes: k141_46_493 or (k141_46_71 and k141_47_45 and k141_59_120)

4. Chloramphenicol extrusion via ABC system
   ATP [cytosol] + Chloramphenicol [cytosol] + H2O [cytosol] → ADP [cytosol] + Chloramphenicol [extracellular space] + H+ [cytosol] + Phosphate [cytosol]
   Genes: k141_45_77

5. Formaldehyde extrusion pump
   Formaldehyde [cytosol] + H+ [periplasm] → Formaldehyde [extracellular space] + H+ [cytosol]
   Genes: k141_46_71 and k141_47_47

6. Formaldehyde extrusion  pp
   Formaldehyde [cytosol] + H+ [periplasm] → Formaldehyde [periplasm] + H+ [cytosol]
   Genes: k141_32_17

7. Indole transport out via proton antiport  cytosolexternal
   H+ [periplasm] + Indole [cytosol] → H+ [cytosol] + Indole [extracellular space]
   Genes: k141_46_493 or (k141_46_71 and k141_47_45 and k141_59_120)

8. Indole transport out via proton antiport  periplasmexternal
   H+ [periplasm] + Indole [periplasm] → H+ [cytosol] + Indole [extracellular space]
   Genes: k141_46_493 or (k141_46_71 and k141_47_45 and k141_59_120)

9. M xylene  transport out via proton antiport  cytosolexternal
   H+ [periplasm] + M-Xylene [cytosol] → H+ [cytosol] + M-Xylene [extracellular space]
   Genes: k141_46_493 or (k141_46_71 and k141_47_45 and k141_59_120)

10. M xylene transport out via proton antiport  periplasmexternal
   H+ [periplasm] + M-Xylene [periplasm] → H+ [cytosol] + M-Xylene [extracellular space]
   Genes: k141_46_493 or (k141_46_71 and k141_47_45 and k141_59_120)

11. Phenylethanol extrusiont via ABC system
   ATP [cytosol] + H2O [cytosol] + Phenylethyl alcohol [cytosol] → ADP [cytosol] + H+ [cytosol] + Phenylethyl alcohol [extracellular space] + Phosphate [cytosol]
   Genes: k141_45_77

12. P xylene  transport out via proton antiport  cytosolexternal
   H+ [periplasm] + P-methyltoluene [cytosol] → H+ [cytosol] + P-methyltoluene [extracellular space]
   Genes: k141_46_493 or (k141_46_71 and k141_47_45 and k141_59_120)

13. P xylene transport out via proton antiport  periplasmexternal
   H+ [periplasm] + P-methyltoluene [periplasm] → H+ [cytosol] + P-methyltoluene [extracellular space]
   Genes: k141_46_493 or (k141_46_71 and k141_47_45 and k141_59_120)

14. Toluene  transport out via proton antiport  cytosolexternal
   H+ [periplasm] + Toluene [cytosol] → H+ [cytosol] + Toluene [extracellular space]
   Genes: k141_46_493 or (k141_46_71 and k141_47_45 and k141_59_120)

15. Toluene transport out via proton antiport  periplasmexternal
   H+ [periplasm] + Toluene [periplasm] → H+ [cytosol] + Toluene [extracellular space]
   Genes: k141_46_493 or (k141_46_71 and k141_47_45 and k141_59_120)

16. Tetracycline transport via TtgABC  system
   H+ [periplasm] + Tetracycline [cytosol] → H+ [cytosol] + Tetracycline [extracellular space]
   Genes: k141_46_493 or (k141_46_71 and k141_47_45 and k141_59_120)

Genes: k141_46_493, k141_46_71, k141_47_45, k141_59_120, k141_45_77, k141_47_47, k141_32_17